One subsystem of 1354.41 (emmamglass/Bacterial_Pathogens_GENRE_Database), a genome-scale metabolic model of Enterococcus hirae: 26 reactions and 38 genes.
The model file names no subsystems; reactions are grouped by the subsystem or pathway that their identifiers have in BiGG, VMH, KEGG or MetaCyc, so a group may be only a fragment of its pathway.
Identifiers like sga:GALLO_1048 are KEGG genes, often of other species, which seem to stand in for this genome's matching genes.

1. Protein-N(pai)-phosphohistidine:sugar N(pai)-phosphotransferase, EC 2.7.1.69
   beta-Lactose + Protein N-pros-phosphohistidine <-> Lactose-6-phosphate + Protein histidine  (cytosol)
   Genes: sga:GALLO_1048 or str:Sterm_3458 or erm:EYR00_14535 or eat:EAT1b_1051 or ser:SERP1791 or eft:M395_00600 or eft:M395_00605 or carn:FPV25_06905 or leq:BCB68_02665 or lca:LSEI_A05

2. Lactose 6-phosphate 6-phosphogalactohydrolase, EC 3.2.1.85
   H2O + Lactose-6-phosphate <-> beta-D-Glucose + 6-Phospho-D-galactose  (cytosol)
   Genes: eft:M395_00610

3. D-Galactose 6-phosphate ketol-isomerase, EC 5.3.1.26
   6-Phospho-D-galactose <-> D-Tagatose 6-phosphate  (cytosol)
   Genes: egv:EGCR1_15195 or eav:EH197_02510

4. ATP:D-tagatose-6-phosphate 1-phosphotransferase, EC 2.7.1.11, 2.7.1.144, 2.7.1.56
   D-Tagatose 6-phosphate + ATP <-> D-Tagatose 1,6-biphosphate + ADP + H+  (cytosol)
   Genes: ehr:EHR_01715 or ehr:EHR_14015

5. D-Tagatose 1,6-Bisphosphate D-Glyceraldehyde-3-Phosphate-Lyase (Glycerone-Phosphate-Forming), EC 4.1.2.40
   D-Tagatose 1,6-biphosphate <-> Glycerone-phosphate + Glyceraldehyde3-phosphate  (cytosol)
   Genes: eav:EH197_10225 or ehr:EHR_13805 or eav:EH197_02495

6. CTP:D-Tagatose 6-phosphate 1-phosphotransferase, EC 2.7.1.11
   CTP + D-Tagatose 6-phosphate <-> H+ + CDP + D-Tagatose 1,6-biphosphate  (cytosol)
   Genes: ehr:EHR_14015

7. ITP:D-Tagatose 6-phosphate 1-phosphotransferase, EC 2.7.1.11
   ITP + D-Tagatose 6-phosphate <-> IDP + H+ + D-Tagatose 1,6-biphosphate  (cytosol)
   Genes: ehr:EHR_14015

8. UTP:D-Tagatose 6-phosphate 1-phosphotransferase, EC 2.7.1.11
   UTP + D-Tagatose 6-phosphate <-> UDP + H+ + D-Tagatose 1,6-biphosphate  (cytosol)
   Genes: ehr:EHR_14015

9. Protein-N(pai)-phosphohistidine:sugar N(pai)-phosphotransferase, EC 2.7.1.69
   Dulcose + Protein N-pros-phosphohistidine <-> Galactitol 1-phosphate + Protein histidine  (cytosol)
   Genes: has:Halsa_0653 or ehr:EHR_05270 or ehr:EHR_05275 or ehr:EHR_05265

10. Protein-N(Pai)-Phosphohistidine:D-Galactosamine N(Pai)-Phosphotransferase, EC 2.7.1.69
   D-Chondrosamine + Protein N-pros-phosphohistidine <-> D-Galactosamine 6-phosphate + Protein histidine  (cytosol)
   Genes: ppe:PEPE_0171

11. 4-epimerase, EC 5.1.3.2
   UDP-glucose <-> UDP-galactose  (cytosol)
   Genes: ehr:EHR_00085 or caci:CLOAM1261 or ehr:EHR_10135

12. UDPglucose:alpha-D-galactose-1-phosphate uridylyltransferase, EC 2.7.7.12
   UDP-glucose + D-Galactose 1-phosphate <-> UDP-galactose + Glucose-1-phosphate  (cytosol)
   Genes: ehr:EHR_10140

13. Stachyose Fructohydrolase, EC 3.2.1.26
   Stachyose + H2O <-> Manninotriose + D-Fructose  (cytosol)
   Genes: ehr:EHR_13545

14. Sucrose Alpha-Glucohydrolase, EC 3.2.1.10, 3.2.1.20, 3.2.1.26
   Sucrose + H2O <-> D-Fructose + ALPHA-D-GLUCOSE  (cytosol)
   Genes: ehr:EHR_11860 or ehr:EHR_13545 or cbe:Cbei_0735

15. Raffinose Fructohydrolase, EC 3.2.1.26
   Melitose + H2O <-> Melibiose + D-Fructose  (cytosol)
   Genes: ehr:EHR_13545

16. Melibiose Galactohydrolase, EC 3.2.1.22
   H2O + Melibiose <-> alpha-D-Galactose + ALPHA-D-GLUCOSE  (cytosol)
   Genes: ehr:EHR_10870

17. R06070, EC 3.2.1.-, 3.2.1.22
   H2O + Melitose <-> Sucrose + alpha-D-Galactose  (cytosol)
   Genes: ehr:EHR_10870

18. R03634, EC 3.2.1.22
   H2O + Stachyose <-> Melitose + alpha-D-Galactose  (cytosol)
   Genes: ehr:EHR_10870

19. Lactose galactohydrolase, EC 3.2.1.108
   H2O + beta-Lactose <-> beta D-Galactose + ALPHA-D-GLUCOSE  (cytosol)
   Genes: ehr:EHR_10875 or lrs:PX52LOC_03356 or edu:LIU_09225

20. Manninotriose Galactohydrolase, EC 3.2.1.22
   H2O + Manninotriose <-> Galactose + Melibiose  (cytosol)
   Genes: ehr:EHR_10870

21. ATP:D-galactose 1-phosphotransferase, EC 2.7.1.6
   Galactose + ATP <-> D-Galactose 1-phosphate + ADP + H+  (cytosol)
   Genes: ehr:EHR_06845

22. Galactosylglycerol Galactohydrolase, EC 3.2.1.22
   Galactosylglycerol + H2O <-> Glycerol + Galactose  (cytosol)
   Genes: ehr:EHR_10870

23. Melibiitol Galactohydrolase, EC 3.2.1.22
   Melibiitol + H2O <-> Galactose + Sorbitol  (cytosol)
   Genes: ehr:EHR_10870

24. Epimelibiose Galactohydrolase, EC 3.2.1.22
   Epimelibiose + H2O <-> D-Mannose + Galactose  (cytosol)
   Genes: ehr:EHR_10870

25. 3-O-Alpha-D-Galactosyl-1D-Myo-Inositol Galactohydrolase, EC 3.2.1.22
   Galactinol + H2O <-> L-Inositol + Galactose  (cytosol)
   Genes: ehr:EHR_10870

26. Galactan Galactohydrolase, EC 3.2.1.145, 3.2.1.23
   H2O -> beta D-Galactose  (cytosol)
   Genes: arh:AHiyo8_44430 or ehr:EHR_10875 or ehr:EHR_01705 or lrs:PX52LOC_03356 or edu:LIU_09225 or bsca:BBSC_0689

Genes: ehr:EHR_11860, ehr:EHR_13545, cbe:Cbei_0735, ehr:EHR_01715, ehr:EHR_14015, sga:GALLO_1048, str:Sterm_3458, erm:EYR00_14535, eat:EAT1b_1051, ser:SERP1791, eft:M395_00600, eft:M395_00605, carn:FPV25_06905, leq:BCB68_02665, lca:LSEI_A05, has:Halsa_0653, ehr:EHR_05270, ehr:EHR_05275, ehr:EHR_05265, ehr:EHR_00085, caci:CLOAM1261, ehr:EHR_10135, eav:EH197_10225, ehr:EHR_13805, eav:EH197_02495, arh:AHiyo8_44430, ehr:EHR_10875, ehr:EHR_01705, lrs:PX52LOC_03356, edu:LIU_09225, bsca:BBSC_0689, ehr:EHR_06845, egv:EGCR1_15195, eav:EH197_02510, ppe:PEPE_0171, eft:M395_00610, ehr:EHR_10140, ehr:EHR_10870

Subsystem: Galactose metabolism